One subsystem of AGORA2 Escherichia coli O104 H4 str TY 2482, a genome-scale metabolic model of Escherichia coli O104 H4 str TY 2482, version 2.01: 16 reactions and 9 genes.

1. 1-deoxy-D-xylulose 5-phosphate synthase, EC 4.1.3.37
   Glyceraldehyde 3-phosphate + H+ + Pyruvate → CO2 + 1-deoxy-D-xylulose 5-phosphate  (cytosol)
   Genes: 1038844.18.4473.peg

2. 1-deoxy-D-xylulose reductoisomerase, reversible, EC 1.1.1.267
   1-deoxy-D-xylulose 5-phosphate + H+ + NADPH ⇌ 2-C-methyl-D-erythritol 4-phosphate + NADP+  (cytosol)
   Genes: ECTY_RS0125610

3. 2-C-methyl-D-erythritol 4-phosphate cytidylyltransferase, EC 2.7.7.60
   2-C-methyl-D-erythritol 4-phosphate + CTP + H+ → 4-(cytidine 5-diphospho)-2-C-methyl-D-erythritol + Diphosphate  (cytosol)
   Genes: ECTY_RS0103095

4. 4-(cytidine 5-diphospho)-2-C-methyl-D-erythritol kinase, EC 2.7.1.148
   4-(cytidine 5-diphospho)-2-C-methyl-D-erythritol + ATP → 2-phospho-4-(cytidine 5-diphospho)-2-C-methyl-D-erythritol + ADP + H+  (cytosol)
   Genes: ECTY_RS0106150

5. 2-C-methyl-D-erythritol 2,4-cyclodiphosphate synthase, EC 4.6.1.12
   2-phospho-4-(cytidine 5-diphospho)-2-C-methyl-D-erythritol → 2-C-methyl-D-erythritol 2,4-cyclodiphosphate + CMP  (cytosol)
   Genes: ECTY_RS0103090

6. 2C-methyl-D-erythritol 2,4 cyclodiphosphate dehydratase, EC 1.17.7.1
   2-C-methyl-D-erythritol 2,4-cyclodiphosphate + NADH → 1-hydroxy-2-methyl-2-(E)-butenyl 4-diphosphate + H2O + NAD+  (cytosol)
   Genes: ECTY_RS0121265

7. 1-hydroxy-2-methyl-2-(E)-butenyl 4-diphosphate reductase (dmpp), EC 1.17.1.2
   1-hydroxy-2-methyl-2-(E)-butenyl 4-diphosphate + H+ + NADH → Dimethylallyl diphosphate + H2O + NAD+  (cytosol)
   Genes: ECTY_RS0126300

8. 4-hydroxy-3-methylbut-2-enyl diphosphate reductase (NADP), reversible, EC 1.17.1.2
   1-hydroxy-2-methyl-2-(E)-butenyl 4-diphosphate + H+ + NADPH ⇌ Dimethylallyl diphosphate + H2O + NADP+  (cytosol)
   Genes: ECTY_RS0126300

9. 1-hydroxy-2-methyl-2-(E)-butenyl 4-diphosphate reductase (ipdp), EC 1.17.1.2
   1-hydroxy-2-methyl-2-(E)-butenyl 4-diphosphate + H+ + NADH → H2O + Isopentenyl diphosphate + NAD+  (cytosol)
   Genes: ECTY_RS0126300

10. geranylgeranyltranstransferase, EC 2.5.1.81
   2-trans,6-trans,10-trans-geranylgeranyl diphosphate(3-) + Isopentenyl diphosphate → all-trans-Pentaprenyl diphosphate + Diphosphate  (cytosol)
   Genes: ECTY_RS0111440

11. trans-pentaprenyltranstransferase, EC 2.5.1.90
   Isopentenyl diphosphate + all-trans-Pentaprenyl diphosphate → all-trans-Hexaprenyl diphosphate + Diphosphate  (cytosol)
   Genes: ECTY_RS0111440

12. trans-hexaprenyltranstransferase, EC 2.5.1.30
   all-trans-Hexaprenyl diphosphate + Isopentenyl diphosphate → all-trans-Heptaprenyl diphosphate + Diphosphate  (cytosol)
   Genes: ECTY_RS0111440

13. all-trans-Heptaprenyltransferase, EC 2.5.1.90
   all-trans-Heptaprenyl diphosphate + Isopentenyl diphosphate → all-trans-Octaprenyl diphosphate + Diphosphate  (cytosol)
   Genes: ECTY_RS0111440

14. prenyl transferase, EC 2.5.1.30
   Farnesyl diphosphate + 4 Isopentenyl diphosphate → all-trans-Heptaprenyl diphosphate + 4 Diphosphate  (cytosol)

15. isopentenyl-diphosphateNAD(P)+ oxidoreductase, EC 1.17.1.2
   1-hydroxy-2-methyl-2-(E)-butenyl 4-diphosphate + H+ + NADPH → H2O + Isopentenyl diphosphate + NADP+  (cytosol)
   Genes: ECTY_RS0126300

16. solanesyl-diphosphate:4-hydroxybenzoate nonaprenyltransferase
   4-hydroxybenzoate + all-trans-Nonaprenyl diphosphate; solanesyl diphosphate ⇌ Nonaprenyl-4-hydroxybenzoate + Diphosphate  (cytosol)
   Genes: ECTY_RS0116465

Subsystem: Terpenoid backbone biosynthesis